A KEGG organism pathway
Organism: Salmonella enterica subsp. enterica serovar Heidelberg SL476 (Prokaryotes > Bacteria > Enterobacteria > Salmonella) (part 9 of 9)
Derived from the reference map by orthology, which does not show that the pathway is active here.

Further reactions
O-Acetyl-L-homoserine <=> L-Homoserine. Acetyl-CoA + L-Homoserine <=> CoA + O-Acetyl-L-homoserine (R01776, EC 2.3.1.31). Catalysed by homoserine O-succinyltransferase/O-acetyltransferase: metA.
Quinate <=> 3-Dehydroquinate. Quinate + NAD+ <=> 3-Dehydroquinate + NADH + H+ (R01872, EC 1.1.1.282). Catalysed by quinate/shikimate dehydrogenase: SeHA_C1490.
Glutathionylspermidine <=> Spermidine + Glutathione. ATP + Glutathione + Spermidine <=> ADP + Orthophosphate + Glutathionylspermidine (R01917, EC 6.3.1.8). Catalysed by glutathionylspermidine amidase/synthetase: SeHA_C3386.
Glutathionylspermidine <=> Spermidine + Glutathione. Glutathionylspermidine + H2O <=> Glutathione + Spermidine (R01918, EC 3.5.1.78). Catalysed by glutathionylspermidine amidase/synthetase: SeHA_C3386.
O-Acetyl-L-homoserine <=> L-Homocysteine. O-Acetyl-L-homoserine + Thiosulfate + Thioredoxin + H+ <=> L-Homocysteine + Sulfite + Thioredoxin disulfide + Acetate (R02026). Catalysed by cystathionine gamma-synthase: metB.
Mannitol <=> D-Mannitol 1-phosphate. D-Mannitol 1-phosphate + H2O <=> Mannitol + Orthophosphate (R02167, EC 3.1.3.22). Catalysed by mannitol-1-/sugar-/sorbitol-6-phosphatase: SeHA_C2574; mannitol-1-/sugar-/sorbitol-6-/2-deoxyglucose-6-phosphatase: SeHA_C1451.
D-Mannitol 1-phosphate <=> D-Fructose 6-phosphate. D-Mannitol 1-phosphate + NAD+ <=> D-Fructose 6-phosphate + NADH + H+ (R00758, EC 1.1.1.17). Catalysed by mannitol-1-phosphate 5-dehydrogenase: mtlD (SeHA_C4009).
Propane-1,2-diol <=> (S)-Lactaldehyde. Propane-1,2-diol + NAD+ <=> (S)-Lactaldehyde + NADH + H+ (R02257, EC 1.1.1.77). Catalysed by lactaldehyde reductase: fucO.
(S)-Lactaldehyde <=> Methylglyoxal. (S)-Lactaldehyde + NAD+ <=> Methylglyoxal + NADH + H+ (R10715, EC 1.1.1.6). Catalysed by glycerol dehydrogenase: SeHA_C3838, SeHA_C4443.
Arachidonate <=> Phosphatidylcholine. Phosphatidylcholine + H2O <=> 1-Acyl-sn-glycero-3-phosphocholine + Arachidonate (R01317, EC 3.1.1.4). Catalysed by phospholipase A1/A2: SeHA_C4284.
Nicotinamide-beta-riboside <=> Nicotinamide. Nicotinamide-beta-riboside + Orthophosphate <=> Nicotinamide + alpha-D-Ribose 1-phosphate (R02294, EC 2.4.2.1). Catalysed by purine-nucleoside phosphorylase: xapA; purine-nucleoside phosphorylase: deoD.
Nicotinamide-beta-riboside <=> Nicotinamide D-ribonucleotide. Nicotinamide D-ribonucleotide + H2O <=> Nicotinamide-beta-riboside + Orthophosphate (R02323, EC 3.1.3.5). Catalysed by 5'-nucleotidase: SeHA_C0800; 5'/3'-nucleotidase: surE; 5'-nucleotidase / UDP-sugar diphosphatase: SeHA_C0601.
Nicotinamide D-ribonucleotide <=> NAD+. NAD+ + H2O <=> AMP + Nicotinamide D-ribonucleotide (R00103, EC 3.6.1.22, 3.6.1.9). Catalysed by NAD+ diphosphatase: nudC; nucleoside triphosphate diphosphatase: SeHA_C3151.
Nicotinamide D-ribonucleotide <=> NAD+. ATP + Nicotinamide D-ribonucleotide <=> Diphosphate + NAD+ (R00137, EC 2.7.7.1, 2.7.7.18). Catalysed by nicotinate-nucleotide adenylyltransferase: nadD; HTH-type transcriptional regulator, transcriptional repressor of NAD biosynthesis genes: SeHA_C4990.
Nicotinamide D-ribonucleotide <=> Nicotinate D-ribonucleotide. Nicotinamide D-ribonucleotide + H2O <=> Nicotinate D-ribonucleotide + Ammonia (R02322, EC 3.5.1.42). Catalysed by nicotinamide-nucleotide amidase: SeHA_C3016.
Nicotinamide-beta-riboside <=> Nicotinamide D-ribonucleotide. ATP + Nicotinamide-beta-riboside <=> ADP + Nicotinamide D-ribonucleotide (R02324, EC 2.7.1.22). Catalysed by HTH-type transcriptional regulator, transcriptional repressor of NAD biosynthesis genes: SeHA_C4990.
Propane-1,2-diol <=> Propanal. Propane-1,2-diol <=> Propanal + H2O (R02376, EC 4.2.1.28). Catalysed by propanediol dehydratase large subunit: pduC (SeHA_C2263); propanediol dehydratase medium subunit: SeHA_C2264; propanediol dehydratase small subunit: SeHA_C2265.
Propane-1-ol <=> Propanal. Propane-1-ol + NAD+ <=> Propanal + NADH + H+ (R02377, EC 1.1.1.202). Catalysed by 1-propanol dehydrogenase: SeHA_C2275.
L-Rhamnose <=> L-Rhamnulose (R02437, EC 5.3.1.14). Catalysed by L-rhamnose isomerase: rhaA (SeHA_C4375).
L-Rhamnulose <=> L-Rhamnulose 1-phosphate. ATP + L-Rhamnulose <=> ADP + L-Rhamnulose 1-phosphate (R03014, EC 2.7.1.5). Catalysed by rhamnulokinase: rhaB.
L-Rhamnulose 1-phosphate <=> Glycerone phosphate. L-Rhamnulose 1-phosphate <=> Glycerone phosphate + (S)-Lactaldehyde (R02263, EC 4.1.2.19). Catalysed by rhamnulose-1-phosphate aldolase: rhaD.
L-Rhamnonate <=> 2-Dehydro-3-deoxy-L-rhamnonate. L-Rhamnonate <=> 2-Dehydro-3-deoxy-L-rhamnonate + H2O (R03774, EC 4.2.1.90). Catalysed by L-rhamnonate dehydratase: SeHA_C2531.
2-Dehydro-3-deoxy-L-rhamnonate <=> (S)-Lactaldehyde. 2-Dehydro-3-deoxy-L-rhamnonate <=> (S)-Lactaldehyde + Pyruvate (R02261, EC 4.1.2.53). Catalysed by 2-dehydro-3-deoxy-L-rhamnonate aldolase: SeHA_C2529.
Deoxycytidine <=> Deoxyuridine. Deoxycytidine + H2O <=> Deoxyuridine + Ammonia (R02485, EC 3.5.4.5). Catalysed by cytidine deaminase: cdd.
Deoxyuridine <=> dUMP. ATP + Deoxyuridine <=> ADP + dUMP (R02099, EC 2.7.1.21). Catalysed by thymidine kinase: tdk.
Deoxyuridine <=> dUMP. dUMP + H2O <=> Deoxyuridine + Orthophosphate (R02102, EC 3.1.3.5, 3.1.3.89, 3.1.3.-). Catalysed by 5'-nucleotidase: SeHA_C0800; 5'/3'-nucleotidase: surE; 5'-deoxynucleotidase: SeHA_C2572; pyrimidine 5'-nucleotidase: yjjG; 5'-nucleotidase / UDP-sugar diphosphatase: SeHA_C0601.
Deoxyuridine <=> Uracil. Deoxyuridine + Orthophosphate <=> Uracil + 2-Deoxy-D-ribose 1-phosphate (R02484, EC 2.4.2.3, 2.4.2.4, 2.4.2.1). Catalysed by uridine phosphorylase: udp; thymidine phosphorylase: deoA; purine-nucleoside phosphorylase: xapA; purine-nucleoside phosphorylase: deoD.
(R)-Lactaldehyde <=> Methylglyoxal. (R)-Lactaldehyde + NAD+ <=> Methylglyoxal + NADH + H+ (R02527, EC 1.1.1.79). Catalysed by glyoxylate/hydroxypyruvate reductase: SeHA_C1245.
(R)-S-Lactoylglutathione <=> Methylglyoxal. (R)-S-Lactoylglutathione <=> Glutathione + Methylglyoxal (R02530, EC 4.4.1.5). Catalysed by lactoylglutathione lyase: gloA (SeHA_C1605).
Mannitol <=> D-Mannitol 1-phosphate. Protein N(pi)-phospho-L-histidine + Mannitol <=> Protein histidine + D-Mannitol 1-phosphate (R02704, EC 2.7.1.197). Catalysed by mannitol PTS system EIICBA or EIICB component: SeHA_C4008.
beta-D-Fructose 6-phosphate <=> alpha-D-Glucose 6-phosphate. alpha-D-Glucose 6-phosphate <=> beta-D-Fructose 6-phosphate (R02740, EC 5.3.1.9). Catalysed by glucose-6-phosphate isomerase: pgi; glucose-6-phosphate isomerase, archaeal: SeHA_C2931.
2-Deoxy-D-ribose 1-phosphate <=> 2-Deoxy-D-ribose 5-phosphate (R02749, EC 5.4.2.7). Catalysed by phosphopentomutase: deoB.
2-Deoxy-D-ribose 5-phosphate <=> D-Glyceraldehyde 3-phosphate. 2-Deoxy-D-ribose 5-phosphate <=> D-Glyceraldehyde 3-phosphate + Acetaldehyde (R01066, EC 4.1.2.4). Catalysed by deoxyribose-phosphate aldolase: deoC (SeHA_C4975).
2-Deoxy-D-ribose 5-phosphate <=> Deoxyribose. 2-Deoxy-D-ribose 5-phosphate + ADP <=> Deoxyribose + ATP (R02750, EC 2.7.1.15, 2.7.1.229). Catalysed by ribokinase: rbsK.
3-Oxoacyl-[acyl-carrier protein] <=> (3R)-3-Hydroxyacyl-[acyl-carrier protein]. (3R)-3-Hydroxyacyl-[acyl-carrier protein] + NADP+ <=> 3-Oxoacyl-[acyl-carrier protein] + NADPH + H+ (R02767, EC 1.1.1.100). Catalysed by 3-oxoacyl-[acyl-carrier protein] reductase: fabG.
(3R)-3-Hydroxyacyl-[acyl-carrier protein] <=> trans-2,3-Dehydroacyl-[acyl-carrier protein]. (3R)-3-Hydroxyacyl-[acyl-carrier protein] <=> trans-2,3-Dehydroacyl-[acyl-carrier protein] + H2O (R10208, EC 4.2.1.59). Catalysed by 3-hydroxyacyl-[acyl-carrier protein] dehydratase / trans-2-decenoyl-[acyl-carrier protein] isomerase: fabA; 3-hydroxyacyl-[acyl-carrier-protein] dehydratase: fabZ.
UDP-N-acetylmuramoyl-L-alanine <=> UDP-N-acetylmuramoyl-L-alanyl-D-glutamate. ATP + UDP-N-acetylmuramoyl-L-alanine + D-Glutamate <=> ADP + Orthophosphate + UDP-N-acetylmuramoyl-L-alanyl-D-glutamate (R02783, EC 6.3.2.9). Catalysed by UDP-N-acetylmuramoylalanine--D-glutamate ligase: murD (SeHA_C0138).
UDP-N-acetylmuramoyl-L-alanyl-gamma-D-glutamyl-L-lysine <=> UDPMurNAc(oyl-L-Ala-D-gamma-Glu-L-Lys-D-Ala-D-Ala). ATP + UDP-N-acetylmuramoyl-L-alanyl-gamma-D-glutamyl-L-lysine + D-Alanyl-D-alanine <=> ADP + Orthophosphate + UDPMurNAc(oyl-L-Ala-D-gamma-Glu-L-Lys-D-Ala-D-Ala) (R04573, EC 6.3.2.10). Catalysed by UDP-N-acetylmuramoyl-tripeptide--D-alanyl-D-alanine ligase: murF.
UDPMurNAc(oyl-L-Ala-D-gamma-Glu-L-Lys-D-Ala-D-Ala) <=> MurAc(oyl-L-Ala-D-gamma-Glu-L-Lys-D-Ala-D-Ala)-diphospho-undecaprenol. UDPMurNAc(oyl-L-Ala-D-gamma-Glu-L-Lys-D-Ala-D-Ala) + di-trans,poly-cis-Undecaprenyl phosphate <=> UMP + MurAc(oyl-L-Ala-D-gamma-Glu-L-Lys-D-Ala-D-Ala)-diphospho-undecaprenol (R05629, EC 2.7.8.13). Catalysed by phospho-N-acetylmuramoyl-pentapeptide-transferase: mraY.
MurAc(oyl-L-Ala-D-gamma-Glu-L-Lys-D-Ala-D-Ala)-diphospho-undecaprenol <=> Undecaprenyl-diphospho-N-acetylmuramoyl-(N-acetylglucosamine)-L-alanyl-gamma-D-glutamyl-L-lysyl-D-alanyl-D-alanine. MurAc(oyl-L-Ala-D-gamma-Glu-L-Lys-D-Ala-D-Ala)-diphospho-undecaprenol + UDP-N-acetyl-alpha-D-glucosamine <=> Undecaprenyl-diphospho-N-acetylmuramoyl-(N-acetylglucosamine)-L-alanyl-gamma-D-glutamyl-L-lysyl-D-alanyl-D-alanine + UDP (R05662, EC 2.4.1.227). Catalysed by UDP-N-acetylglucosamine--N-acetylmuramyl-(pentapeptide) pyrophosphoryl-undecaprenol N-acetylglucosamine transferase: murG.
XTP <=> Xanthosine 5'-phosphate. XTP + H2O <=> Xanthosine 5'-phosphate + Diphosphate (R02720, EC 3.6.1.66). Catalysed by XTP/dITP diphosphohydrolase: rdgB.
Pantetheine <=> Pantetheine 4'-phosphate. ATP + Pantetheine <=> ADP + Pantetheine 4'-phosphate (R02971, EC 2.7.1.33). Catalysed by type I pantothenate kinase: coaA.
UDP-N-acetylmuramoyl-L-alanine <=> UDP-N-acetylmuramate. ATP + UDP-N-acetylmuramate + L-Alanine <=> ADP + Orthophosphate + UDP-N-acetylmuramoyl-L-alanine (R03193, EC 6.3.2.8). Catalysed by UDP-N-acetylmuramate--alanine ligase: murC (SeHA_C0141).
O-Acetyl-L-homoserine <=> L-Cystathionine. O-Acetyl-L-homoserine + L-Cysteine <=> L-Cystathionine + Acetate (R03217, EC 2.5.1.48). Catalysed by cystathionine gamma-synthase: metB.
3-Hydroxyphenylacetate <=> 3,4-Dihydroxyphenylacetate. 3-Hydroxyphenylacetate + Oxygen + NADH + H+ <=> 3,4-Dihydroxyphenylacetate + NAD+ + H2O (R03299, EC 1.14.14.9). Catalysed by 4-hydroxyphenylacetate 3-monooxygenase: hpaB; flavin reductase (NADH): hpaC.
2',3'-Cyclic AMP <=> 3'-AMP. 2',3'-Cyclic AMP + H2O <=> 3'-AMP (R03537, EC 3.1.4.16). Catalysed by 2',3'-cyclic-nucleotide 2'-phosphodiesterase / 3'-nucleotidase: cpdB (SeHA_C4821).
3'-AMP <=> Adenosine. 3'-AMP + H2O <=> Adenosine + Orthophosphate (R01562, EC 3.1.3.6). Catalysed by 2',3'-cyclic-nucleotide 2'-phosphodiesterase / 3'-nucleotidase: cpdB; 5'/3'-nucleotidase: surE.
2',3'-Cyclic UMP <=> 3'-UMP. 2',3'-Cyclic UMP + H2O <=> 3'-UMP (R03538, EC 3.1.4.16). Catalysed by 2',3'-cyclic-nucleotide 2'-phosphodiesterase / 3'-nucleotidase: cpdB.
3'-UMP <=> Uridine. 3'-UMP + H2O <=> Uridine + Orthophosphate (R01877, EC 3.1.3.6). Catalysed by 2',3'-cyclic-nucleotide 2'-phosphodiesterase / 3'-nucleotidase: cpdB; 5'/3'-nucleotidase: surE.
Carbamate <=> Carbamoyl phosphate. ATP + Carbamate <=> ADP + Carbamoyl phosphate (R01395, EC 2.7.2.2, 6.3.5.5). Catalysed by carbamate kinase: arcC; carbamoyl-phosphate synthase large subunit: carB; carbamoyl-phosphate synthase small subunit: carA.
D-Allose 6-phosphate <=> D-Allulose 6-phosphate (R09030, EC 5.3.1.6). Catalysed by ribose 5-phosphate isomerase B: SeHA_C3259.
L-Selenocysteine <=> L-Alanine + Hydrogen selenide. L-Selenocysteine + Reduced acceptor <=> Hydrogen selenide + L-Alanine + Acceptor (R03599, EC 4.4.1.16). Catalysed by cysteine desulfurase / selenocysteine lyase: SeHA_C1505.
Hydrogen selenide <=> Selenophosphoric acid. ATP + Hydrogen selenide + H2O <=> AMP + Selenophosphoric acid + Orthophosphate (R03595, EC 2.7.9.3). Catalysed by selenide, water dikinase: selD (SeHA_C1424).
Selenophosphoric acid <=> L-Selenocysteinyl-tRNA(Sec). L-Seryl-tRNA(Sec) + Selenophosphoric acid <=> L-Selenocysteinyl-tRNA(Sec) + Orthophosphate (R08219, EC 2.9.1.1). Catalysed by L-seryl-tRNA(Ser) seleniumtransferase: selA (SeHA_C4006), SeHA_C4847.
Linoleate <=> Phosphatidylcholine. Phosphatidylcholine + H2O <=> 1-Acyl-sn-glycero-3-phosphocholine + Linoleate (R07064, EC 3.1.1.4). Catalysed by phospholipase A1/A2: SeHA_C4284.
Glutaminyl-tRNA <=> L-Glutamine. ATP + L-Glutamine + tRNA(Gln) <=> AMP + Diphosphate + Glutaminyl-tRNA (R03652, EC 6.1.1.18). Catalysed by glutaminyl-tRNA synthetase: glnS (SeHA_C0805).
Phylloquinone <=> Phylloquinol. Phylloquinone + NADH + H+ <=> Phylloquinol + NAD+ (R03816, EC 1.6.5.2). Catalysed by NAD(P)H dehydrogenase (quinone): wrbA; NAD(P)H dehydrogenase (quinone): SeHA_C4819.
2',3'-Cyclic CMP <=> 3'-CMP. 2',3'-Cyclic CMP + H2O <=> 3'-CMP (R03929, EC 3.1.4.16). Catalysed by 2',3'-cyclic-nucleotide 2'-phosphodiesterase / 3'-nucleotidase: cpdB.
3'-CMP <=> Cytidine. 3'-CMP + H2O <=> Cytidine + Orthophosphate (R02370, EC 3.1.3.6). Catalysed by 2',3'-cyclic-nucleotide 2'-phosphodiesterase / 3'-nucleotidase: cpdB; 5'/3'-nucleotidase: surE.
3-Hydroxyisovaleryl-CoA <=> 3-Methylcrotonyl-CoA. 3-Hydroxyisovaleryl-CoA <=> 3-Methylcrotonyl-CoA + H2O (R04137, EC 4.2.1.17). Catalysed by 3-hydroxyacyl-CoA dehydrogenase / enoyl-CoA hydratase / 3-hydroxybutyryl-CoA epimerase: fadJ; 3-hydroxyacyl-CoA dehydrogenase / enoyl-CoA hydratase / 3-hydroxybutyryl-CoA epimerase / enoyl-CoA isomerase: fadB.
2-Aminoethylphosphonate <=> Phosphonoacetaldehyde. 2-Aminoethylphosphonate + Pyruvate <=> Phosphonoacetaldehyde + L-Alanine (R04152, EC 2.6.1.37). Catalysed by 2-aminoethylphosphonate-pyruvate transaminase: phnW (SeHA_C0533).
alpha-D-Galactosyl-(1->4)-beta-D-galactosyl-(1->4)-beta-D-glucosyl-(1<->1)-ceramide <=> Lactosylceramide. alpha-D-Galactosyl-(1->4)-beta-D-galactosyl-(1->4)-beta-D-glucosyl-(1<->1)-ceramide + H2O <=> D-Galactose + Lactosylceramide (R03618, EC 3.2.1.22). Catalysed by alpha-galactosidase: SeHA_C4644.
(2S,3S)-3-Hydroxy-2-methylbutanoyl-CoA <=> 2-Methylacetoacetyl-CoA. (2S,3S)-3-Hydroxy-2-methylbutanoyl-CoA + NAD+ <=> 2-Methylacetoacetyl-CoA + NADH + H+ (R04203, EC 1.1.1.35). Catalysed by 3-hydroxyacyl-CoA dehydrogenase / enoyl-CoA hydratase / 3-hydroxybutyryl-CoA epimerase: fadJ; 3-hydroxyacyl-CoA dehydrogenase / enoyl-CoA hydratase / 3-hydroxybutyryl-CoA epimerase / enoyl-CoA isomerase: fadB.
(2S,3S)-3-Hydroxy-2-methylbutanoyl-CoA <=> 2-Methylbut-2-enoyl-CoA. (2S,3S)-3-Hydroxy-2-methylbutanoyl-CoA <=> 2-Methylbut-2-enoyl-CoA + H2O (R04204, EC 4.2.1.17). Catalysed by 3-hydroxyacyl-CoA dehydrogenase / enoyl-CoA hydratase / 3-hydroxybutyryl-CoA epimerase: fadJ; 3-hydroxyacyl-CoA dehydrogenase / enoyl-CoA hydratase / 3-hydroxybutyryl-CoA epimerase / enoyl-CoA isomerase: fadB.
2-Methylbut-2-enoyl-CoA <=> (S)-2-Methylbutanoyl-CoA. (S)-2-Methylbutanoyl-CoA + Acceptor <=> 2-Methylbut-2-enoyl-CoA + Reduced acceptor (R03172, EC 1.3.8.7). Catalysed by acyl-CoA dehydrogenase: SeHA_C0989.
L-Selenocysteine <=> L-Selenocystathionine. O-Phosphorylhomoserine + L-Selenocysteine <=> L-Selenocystathionine + Orthophosphate (R04944, EC 2.5.1.48). Catalysed by cystathionine gamma-synthase: metB.
L-Selenocystathionine <=> Selenohomocysteine. L-Selenocystathionine + H2O <=> Selenohomocysteine + Ammonia + Pyruvate (R04941, EC 4.4.1.13). Catalysed by cysteine-S-conjugate beta-lyase: metC; cysteine-S-conjugate beta-lyase: SeHA_C1734.
Selenohomocysteine <=> L-Selenomethionine. Selenohomocysteine + 5-Methyltetrahydropteroyltri-L-glutamate <=> L-Selenomethionine + Tetrahydropteroyltri-L-glutamate (R09365, EC 2.1.1.13, 2.1.1.14). Catalysed by 5-methyltetrahydrofolate--homocysteine methyltransferase: metH; 5-methyltetrahydropteroyltriglutamate--homocysteine methyltransferase: metE.
L-Selenomethionine <=> Selenomethionyl-tRNA(Met). ATP + L-Selenomethionine + tRNA(Met) <=> AMP + Diphosphate + Selenomethionyl-tRNA(Met) (R04773, EC 6.1.1.10). Catalysed by methionyl-tRNA synthetase: metG (SeHA_C2389).
L-Selenocysteine <=> L-Selenocystathionine. O-Succinyl-L-homoserine + L-Selenocysteine <=> L-Selenocystathionine + Succinate (R04946, EC 2.5.1.48). Catalysed by cystathionine gamma-synthase: metB.
2',3'-Cyclic GMP <=> Guanosine 3'-phosphate. 2',3'-Cyclic GMP + H2O <=> Guanosine 3'-phosphate (R05135, EC 3.1.4.16). Catalysed by 2',3'-cyclic-nucleotide 2'-phosphodiesterase / 3'-nucleotidase: cpdB.
Guanosine 3'-phosphate <=> Guanosine. Guanosine 3'-phosphate + H2O <=> Guanosine + Orthophosphate (R02148, EC 3.1.3.6). Catalysed by 2',3'-cyclic-nucleotide 2'-phosphodiesterase / 3'-nucleotidase: cpdB; 5'/3'-nucleotidase: surE.
trans-3-Chloroallyl aldehyde <=> trans-3-Chloro-2-propene-1-ol. trans-3-Chloro-2-propene-1-ol + NAD+ <=> trans-3-Chloroallyl aldehyde + NADH + H+ (R05233, EC 1.1.1.1). Catalysed by alcohol dehydrogenase: fucO; S-(hydroxymethyl)glutathione dehydrogenase / alcohol dehydrogenase: SeHA_C1805; acetaldehyde dehydrogenase / alcohol dehydrogenase: adhE; alcohol dehydrogenase, propanol-preferring: SeHA_C1744.
cis-3-Chloroallyl aldehyde <=> cis-3-Chloro-2-propene-1-ol. cis-3-Chloro-2-propene-1-ol + NAD+ <=> cis-3-Chloroallyl aldehyde + NADH + H+ (R05234, EC 1.1.1.1). Catalysed by alcohol dehydrogenase: fucO; S-(hydroxymethyl)glutathione dehydrogenase / alcohol dehydrogenase: SeHA_C1805; acetaldehyde dehydrogenase / alcohol dehydrogenase: adhE; alcohol dehydrogenase, propanol-preferring: SeHA_C1744.
cis-2-Chloro-4-carboxymethylenebut-2-en-1,4-olide <=> 2-Chloromaleylacetate. cis-2-Chloro-4-carboxymethylenebut-2-en-1,4-olide + H2O <=> 2-Chloromaleylacetate (R05511, EC 3.1.1.45). Catalysed by carboxymethylenebutenolidase: SeHA_C4294.
D-Galactarate <=> 5-Dehydro-4-deoxy-D-glucarate. D-Galactarate <=> 5-Dehydro-4-deoxy-D-glucarate + H2O (R05608, EC 4.2.1.42). Catalysed by galactarate dehydratase: garD (SeHA_C3550); L-talarate/galactarate dehydratase: SeHA_C4022.
Reduced riboflavin <=> Riboflavin. Reduced riboflavin + NADP+ <=> Riboflavin + NADPH + H+ (R05707, EC 1.5.1.41). Catalysed by NAD(P)H-flavin reductase: SeHA_C4306.
Cobalt-precorrin 3 <=> Cobalt-precorrin 4. Cobalt-precorrin 3 + S-Adenosyl-L-methionine <=> Cobalt-precorrin 4 + S-Adenosyl-L-homocysteine (R05809, EC 2.1.1.131). Catalysed by precorrin-3B C17-methyltransferase / cobalt-factor III methyltransferase: cobJ.
D-Sorbitol <=> Sorbitol 6-phosphate. Protein N(pi)-phospho-L-histidine + D-Sorbitol <=> Protein histidine + Sorbitol 6-phosphate (R05820, EC 2.7.1.198). Catalysed by glucitol/sorbitol PTS system EIIA component: SeHA_C2925, SeHA_C3020; glucitol/sorbitol PTS system EIIB component: SeHA_C2926, SeHA_C3019; glucitol/sorbitol PTS system EIIC component: SeHA_C2924, SeHA_C3018.
Sorbitol 6-phosphate <=> D-Fructose 6-phosphate. Sorbitol 6-phosphate + NAD+ <=> D-Fructose 6-phosphate + NADH + H+ (R07133, EC 1.1.1.140). Catalysed by sorbitol-6-phosphate 2-dehydrogenase: srlD (SeHA_C3021).
L-Allothreonine <=> Glycine. L-Allothreonine <=> Glycine + Acetaldehyde (R06171, EC 4.1.2.48). Catalysed by threonine aldolase: ltaE.
Quinate <=> 3-Dehydroquinate. Quinate + NADP+ <=> 3-Dehydroquinate + NADPH + H+ (R06846, EC 1.1.1.282). Catalysed by quinate/shikimate dehydrogenase: SeHA_C1490.
1-(1-Alkenyl)-sn-glycero-3-phosphoethanolamine <=> O-1-Alk-1-enyl-2-acyl-sn-glycero-3-phosphoethanolamine. O-1-Alk-1-enyl-2-acyl-sn-glycero-3-phosphoethanolamine + H2O <=> 1-(1-Alkenyl)-sn-glycero-3-phosphoethanolamine + Carboxylate (R07379, EC 3.1.1.4). Catalysed by phospholipase A1/A2: SeHA_C4284.
(R)-Lipoate <=> Lipoyl-AMP. ATP + (R)-Lipoate <=> Diphosphate + Lipoyl-AMP (R07770, EC 6.3.1.20). Catalysed by lipoate---protein ligase: SeHA_C4985.
4-Fluoromuconolactone <=> 2-Maleylacetate. 4-Fluoromuconolactone + H2O <=> 2-Maleylacetate + Hydrofluoric acid (R08121, EC 3.1.1.45). Catalysed by carboxymethylenebutenolidase: SeHA_C4294.
FADH2 <=> FAD. FADH2 + NAD+ <=> FAD + NADH + H+ (R09748, EC 1.5.1.36). Catalysed by flavin reductase (NADH): hpaC.
Reduced riboflavin <=> Riboflavin. Reduced riboflavin + NAD+ <=> Riboflavin + NADH + H+ (R09750, EC 1.5.1.36, 1.5.1.41). Catalysed by flavin reductase (NADH): hpaC; NAD(P)H-flavin reductase: SeHA_C4306.
Linamarin <=> Acetone cyanohydrin. Linamarin + H2O <=> Acetone cyanohydrin + beta-D-Glucose (R10040, EC 3.2.1.21). Catalysed by beta-glucosidase: SeHA_C2400.
Biotin sulfoxide <=> Biotin. Biotin sulfoxide + NADPH + H+ <=> Biotin + NADP+ + H2O (R10127, EC 1.-.-.-). Catalysed by biotin/methionine sulfoxide reductase: SeHA_C3967.
Propane-1,2-diol <=> Hydroxyacetone. Propane-1,2-diol + NAD+ <=> Hydroxyacetone + NADH + H+ (R10717, EC 1.1.1.6). Catalysed by glycerol dehydrogenase: SeHA_C3838, SeHA_C4443.
L-Allothreonine <=> L-2-Amino-3-oxobutanoic acid. L-Allothreonine + NADP+ <=> L-2-Amino-3-oxobutanoic acid + NADPH + H+ (R10851, EC 1.1.1.381). Catalysed by 3-hydroxy acid dehydrogenase / malonic semialdehyde reductase: SeHA_C1682.
(S)-2-Aminobutanoate <=> 2-Oxobutanoate. (S)-2-Aminobutanoate + 2-Oxoglutarate <=> 2-Oxobutanoate + L-Glutamate (R10991, EC 2.6.1.42). Catalysed by branched-chain amino acid aminotransferase: ilvE.
(S)-2-Aminobutanoate <=> gamma-L-Glutamyl-L-2-aminobutyrate. ATP + L-Glutamate + (S)-2-Aminobutanoate <=> ADP + Orthophosphate + gamma-L-Glutamyl-L-2-aminobutyrate (R10993, EC 6.3.2.2). Catalysed by glutamate---cysteine ligase: gshA.
gamma-L-Glutamyl-L-2-aminobutyrate <=> Ophthalmate. ATP + gamma-L-Glutamyl-L-2-aminobutyrate + Glycine <=> ADP + Orthophosphate + Ophthalmate (R10994, EC 6.3.2.3). Catalysed by glutathione synthase: gshB.
(R)-Lipoate <=> Enzyme N6-(lipoyl)lysine. ATP + (R)-Lipoate + [Lipoyl-carrier protein]-L-lysine <=> Protein N6-(lipoyl)lysine + AMP + Diphosphate (R11143, EC 6.3.1.20). Catalysed by lipoate---protein ligase: SeHA_C4985.
H. pylori KDO2-lipid IVA <=> Stearoyl-KDO2-lipid IVA. Octadecanoyl-[acyl-carrier protein] + H. pylori KDO2-lipid IVA <=> Stearoyl-KDO2-lipid IVA + Acyl-carrier protein (R12193, EC 2.3.1.-). Catalysed by Kdo2-lipid IVA lauroyltransferase/acyltransferase: SeHA_C1266.
Acyl-[acyl-carrier protein] <=> Acyl phosphate. Acyl-[acyl-carrier protein] + Orthophosphate <=> Acyl phosphate + Acyl-carrier protein (R12240, EC 2.3.1.274). Catalysed by phosphate acyltransferase: plsX (SeHA_C1306).
(R)-Lipoate <=> Lipoylprotein. ATP + (R)-Lipoate + Glycine cleavage system H <=> Lipoylprotein + AMP + Diphosphate (R12433, EC 6.3.1.20). Catalysed by lipoate---protein ligase: SeHA_C4985.
Dihydrolipoate <=> Dihydrolipoyl-AMP. ATP + Dihydrolipoate <=> Dihydrolipoyl-AMP + Diphosphate (R12434). Catalysed by lipoate---protein ligase: SeHA_C4985.
Daidzin <=> Daidzein. Daidzin + H2O <=> Daidzein + beta-D-Glucose (R13051, EC 3.2.1.21). Catalysed by beta-glucosidase: SeHA_C2400.
Acyl-[acyl-carrier protein] + Malonyl-[acyl-carrier protein] <=> 3-Oxoacyl-[acyl-carrier protein] + CO2 + Acyl-carrier protein (R02768, EC 2.3.1.179, 2.3.1.41). Catalysed by 3-oxoacyl-[acyl-carrier-protein] synthase I: SeHA_C2620; 3-oxoacyl-[acyl-carrier-protein] synthase II: fabF.

Other genes on the map
SeHA_C0869: cyd operon protein YbgT [K00424; EC 7.1.1.7]
atpB (SeHA_C4202): ATP synthase F0, A subunit [K02108]
atpF (SeHA_C4200): ATP synthase F0, B subunit [K02109]
atpE (SeHA_C4201): ATP synthase F0, C subunit [K02110]
atpA (SeHA_C4198): ATP synthase F1, alpha subunit [K02111; EC 7.1.2.2, 7.2.2.1]
atpD (SeHA_C4196): ATP synthase F1, beta subunit [K02112; EC 7.1.2.2, 7.2.2.1]
atpH (SeHA_C4199): ATP synthase F1, delta subunit [K02113]
atpC (SeHA_C4195): ATP synthase F1, epsilon subunit [K02114]
atpG (SeHA_C4197): ATP synthase F1, gamma subunit [K02115]
cyoC (SeHA_C0543): cytochrome o ubiquinol oxidase, subunit III [K02299]
cyoD (SeHA_C0542): cytochrome o ubiquinol oxidase, subunit IV [K02300]
SeHA_C3188: fuscose operon FucU protein [K02431; EC 5.1.3.29]
nagB (SeHA_C0803): glucosamine-6-phosphate isomerase [K02564; EC 3.5.99.6]
SeHA_C4044: lipopolysaccharide 1,6-galactosyltransferase [K02840; EC 2.4.1.-]
rfaC (SeHA_C4037): lipopolysaccharide heptosyltransferase I [K02841; EC 2.4.99.23]
rfaF (SeHA_C4036): lipopolysaccharide heptosyltransferase II [K02843; EC 2.4.99.24]
SeHA_C4047: lipopolysaccharide core biosynthesis protein RfaG [K02844; EC 2.4.1.-]
SeHA_C4038: O-antigen ligase [K02847; EC 2.4.99.26]
SeHA_C4046: lipopolysaccharide core biosynthesis protein RfaP [K02848; EC 2.7.1.235]
SeHA_C4048: putative lipopolysaccharide heptosyltransferase III [K02849; EC 2.4.99.25]
SeHA_C4041: lipopolysaccharide core biosynthesis protein RfaY [K02850; EC 2.7.1.-]
SeHA_C4043: lipopolysaccharide 1,3-galactosyltransferase [K03278; EC 2.4.1.44]
SeHA_C4042: lipopolysaccharide 1,2-glucosyltransferase [K03279; EC 2.4.1.58]
SeHA_C4039: lipopolysaccharide 1,2-N-acetylglucosaminetransferase [K03280; EC 2.4.1.56]
torC (SeHA_C4155): cytochrome c-type protein torC [K03532]
SeHA_C4153: chaperone protein TorD [K03533]
ftsI (SeHA_C0134): peptidoglycan synthetase FtsI [K03587; EC 3.4.16.4]
SeHA_C2037: peptidoglycan synthetase FtsI [K03587; EC 3.4.16.4]
mtgA (SeHA_C3623): monofunctional biosynthetic peptidoglycan transglycosylase [K03814; EC 2.4.99.28]
ndh (SeHA_C1325): NADH dehydrogenase [K03885; EC 1.6.5.9]
mrcB (SeHA_C0222): penicillin-binding protein 1B [K05365; EC 2.4.99.28, 3.4.16.4]
mrcA (SeHA_C3799): penicillin-binding protein 1A [K05366; EC 2.4.99.28, 3.4.16.4]
pbpC (SeHA_C2789): penicillin-binding protein 1C [K05367; EC 2.4.99.28]
mrdA (SeHA_C0756): penicillin-binding protein 2 [K05515; EC 3.4.16.4]
mrdA (SeHA_C2125): penicillin-binding protein 2 [K05515; EC 3.4.16.4]
dacA (SeHA_C0753): serine-type D-Ala-D-Ala carboxypeptidase [K07258; EC 3.4.16.4]
SeHA_C0996: D-alanyl-D-alanine carboxypeptidase DacC [K07258; EC 3.4.16.4]
SeHA_C2285: D-alanyl-D-alanine carboxypeptidase DacD [K07258; EC 3.4.16.4]
dacB (SeHA_C3596): D-alanyl-D-alanine carboxypeptidase/D-alanyl-D-alanine-endopeptidase [K07259; EC 3.4.16.4, 3.4.21.-]
SeHA_C4341: alpha-glucosidase YihQ [K15922; EC 3.2.1.199]
SeHA_C2737: beta-lactamase [K21469; EC 3.4.16.4]
SeHA_C3568: sterol-binding protein [K24843]

The pathway described above: Metabolic pathways - Salmonella enterica subsp. enterica serovar Heidelberg SL476
KEGG pathway seh01100

Modules complete in this genome
Valine/isoleucine biosynthesis, pyruvate => valine / 2-oxobutanoate => isoleucine (M00019)
Serine biosynthesis, glycerate-3P => serine (M00020)
Cysteine biosynthesis, serine => cysteine (M00021)
Shikimate pathway, phosphoenolpyruvate + erythrose-4P => chorismate (M00022)
Tryptophan biosynthesis, chorismate => tryptophan (M00023)
Phenylalanine biosynthesis, chorismate => phenylpyruvate => phenylalanine (M00024)
Tyrosine biosynthesis, chorismate => HPP => tyrosine (M00025)
Riboflavin biosynthesis, plants and bacteria, GTP => riboflavin/FMN/FAD (M00125)
Tetrahydrofolate biosynthesis, GTP => THF (M00126)
Fumarate reductase, prokaryotes (M00150)
C10-C20 isoprenoid biosynthesis, bacteria (M00364)
Histidine biosynthesis, PRPP => histidine (M00026)
Ornithine biosynthesis, glutamate => ornithine (M00028)
Thiamine biosynthesis, prokaryotes, AIR (+ DXP/tyrosine) => TMP/TPP (M00127)
De novo purine biosynthesis, PRPP + glutamine => IMP (M00048)
Adenine ribonucleotide biosynthesis, IMP => ADP,ATP (M00049)
Guanine ribonucleotide biosynthesis, IMP => GDP,GTP (M00050)
De novo pyrimidine biosynthesis, glutamine (+ PRPP) => UMP (M00051)
Pyrimidine ribonucleotide biosynthesis, UMP => UDP/UTP,CDP/CTP (M00052)
Deoxyribonucleotide biosynthesis, ADP/GDP/CDP/UDP => dATP/dGTP/dCTP/dUTP (M00053)
beta-Oxidation, acyl-CoA synthesis (M00086)
Polyamine biosynthesis, arginine => agmatine => putrescine => spermidine (M00133)
KDO2-lipid A biosynthesis, Raetz pathway, LpxL-LpxM type (M00060)
CMP-KDO biosynthesis, ribulose-5P => CMP-KDO (M00063)
ADP-LDmanHep biosynthesis, sedoheptulose-7P => ADP-LDmanHep (M00064)
Cytochrome bd ubiquinol oxidase (M00153)
Formaldehyde assimilation, ribulose monophosphate pathway (M00345)
Histidine degradation, histidine => N-formiminoglutamate => glutamate (M00045)
NADH:quinone oxidoreductase, prokaryotes (M00144)
Succinate dehydrogenase, prokaryotes (M00149)
Citrate cycle, first carbon oxidation, oxaloacetate => 2-oxoglutarate (M00010)
Citrate cycle, second carbon oxidation, 2-oxoglutarate => oxaloacetate (M00011)
Glyoxylate cycle (M00012)
Glycolysis, core module involving three-carbon compounds (M00002)
Gluconeogenesis, oxaloacetate => fructose-6P (M00003)
Pentose phosphate pathway (Pentose phosphate cycle) (M00004)
PRPP biosynthesis, ribose-5P => PRPP (M00005)
Pentose phosphate pathway, oxidative phase, glucose-6P => ribulose-5P (M00006)
Glycolysis (Embden-Meyerhof pathway), glucose => pyruvate (M00001)
NAD biosynthesis, aspartate => quinolinate => NAD (M00115)
Menaquinone biosynthesis, chorismate (+ polyprenyl-PP) => menaquinol (M00116)
Ubiquinone biosynthesis, prokaryotes, chorismate (+ polyprenyl-PP) => ubiquinol (M00117)
Glutathione biosynthesis, glutamate => glutathione (M00118)
Pantothenate biosynthesis, valine/L-aspartate => pantothenate (M00119)
Pentose phosphate pathway, non-oxidative phase, fructose-6P => ribose-5P (M00007)
Entner-Doudoroff pathway, glucose-6P => glyceraldehyde-3P + pyruvate (M00008)
Citrate cycle (TCA cycle, Krebs cycle) (M00009)
Proline biosynthesis, glutamate => proline (M00015)
Lysine biosynthesis, succinyl-DAP pathway, aspartate => lysine (M00016)
Methionine biosynthesis, aspartate => homoserine => methionine (M00017)
Threonine biosynthesis, aspartate => homoserine => threonine (M00018)
Heme biosynthesis, plants and bacteria, glutamate => heme (M00121)
Cobalamin biosynthesis, cobyrinate a,c-diamide => cobalamin (M00122)
Biotin biosynthesis, pimeloyl-ACP/CoA => biotin (M00123)
Pyridoxal phosphate biosynthesis, erythrose-4P => pyridoxal-P (M00124)
C5 isoprenoid biosynthesis, non-mevalonate pathway (M00096)
Assimilatory sulfate reduction, sulfate => H2S (M00176)
Homoprotocatechuate degradation, homoprotocatechuate => 2-oxohept-3-enedioate (M00533)
UDP-Glc biosynthesis, Glc => UDP-Glc (M00549)
Ascorbate degradation, ascorbate => D-xylulose-5P (M00550)
Galactonate degradation, De Ley-Doudoroff pathway, galactonate => glycerate-3P (M00552)
Glycine cleavage system (M00621)
Galactose degradation, Leloir pathway, galactose => alpha-D-glucose-1P (M00632)
Und-P-alpha-L-Ara4N biosynthesis, UDP-Glc => UDP-L-Ara4FN => Und-P-alpha-L-Ara4N (M00761)
Cytochrome o ubiquinol oxidase (M00417)
UDP-Gal biosynthesis, Gal => UDP-Gal (M00554)
Dissimilatory nitrate reduction, nitrate => ammonia (M00530)
Trehalose biosynthesis, D-glucose-1P => trehalose (M00565)
Isoleucine biosynthesis, threonine => 2-oxobutanoate => isoleucine (M00570)
Pimeloyl-ACP biosynthesis, BioC-BioH pathway, malonyl-ACP => pimeloyl-ACP (M00572)
F-type ATPase, prokaryotes and chloroplasts (M00157)
Phosphate acetyltransferase-acetate kinase pathway, acetyl-CoA => acetate (M00579)
Leucine biosynthesis, 2-oxoisovalerate => 2-oxoisocaproate (M00432)
Fatty acid biosynthesis, initiation (M00082)
Fatty acid biosynthesis, elongation (M00083)
CAM (Crassulacean acid metabolism), dark (M00168)
Pyruvate oxidation, pyruvate => acetyl-CoA (M00307)
beta-Oxidation (M00087)
Phosphatidylethanolamine (PE) biosynthesis, PA => PS => PE (M00093)
Arginine biosynthesis, ornithine => arginine (M00844)
Siroheme biosynthesis, glutamyl-tRNA => siroheme (M00846)
Glycogen degradation, glycogen => glucose-6P (M00855)
dTDP-L-Rha biosynthesis, Glc-1P => dTDP-L-Rha (M00793)
Glycogen biosynthesis, glucose-1P => glycogen/starch (M00854)
Arginine succinyltransferase pathway, arginine => glutamate (M00879)
Lipoic acid biosynthesis, plants and bacteria, octanoyl-ACP => dihydrolipoyl-E2/H (M00881)
Molybdenum cofactor biosynthesis, GTP => molybdenum cofactor (M00880)
Pyrimidine deoxyribonucleotide biosynthesis, UDP => dTTP (M00938)
Proline degradation, proline => glutamate (M00970)
UDP-GlcNAc biosynthesis, prokaryotes, Fru-6P => UDP-GlcNAc (M00909)
Thiamine salvage pathway, HMP/HET => TMP (M00899)
Ubiquinone biosynthesis, O2-independent, prokaryotes, chorismate (+ polyprenyl-PP) => ubiquinol (M00989)
UDP-MurNAc biosynthesis, Fru-6P => UDP-MurNAc (M00995)
GDP-L-Fuc biosynthesis, GDP-Man => GDP-L-Fuc (M01016)
CDP-Abe biosynthesis, Glc-1P => CDP-Abe (M01030)
PreQ1 biosynthesis, GTP => 7-Aminomethyl-7-deazaguanine (M00988)
Sulfoquinovose degradation, sulfoglycolytic Embden-Meyerhof pathway, beta-sulfoquinovose => (S)-DHPS (M01049)
UDP-ManNAcA biosynthesis, UDP-GlcNAc => UDP-ManNAcA (M01014)
UDP-Galf biosynthesis, UDP-Glc => UDP-Galf (M01004)
dTDP-D-Fuc4NAc biosynthesis, Glc-1P => dTDP-D-Fuc4NAc (M01025)
Methylcitrate cycle (M00982)
GDP-Man biosynthesis, Fru-6P => GDP-Man (M01000)
